One subsystem of filtered-Reactions.tbl (DriesClose/Validation-PaRMMoSaHN), a genome-scale metabolic model of an organism or community that the file does not name: 5 reactions and 2 genes.

1. alpha-D-Glucose 1-phosphate 1,6-phosphomutase, EC 5.4.2.2, 2.7.5.1
   Glucose-1-phosphate ⇌ D-glucose-6-phosphate  (cytosol)
   Genes: BCPNCO_02660

2. D-Ribose 1,5-phosphomutase, EC 5.4.2.7, 2.7.5.6
   Ribose 1-phosphate ⇌ ribose-5-phosphate  (cytosol)
   Genes: BCPNCO_02660 or BCPNCO_10615

3. alpha-D-Hexose 1-phosphate 1,6-phosphomutase, EC 5.4.2.2, 2.7.5.1
   alpha-D-Hexose 1-phosphate ⇌ alpha-D-Hexose 6-phosphate  (cytosol)
   Genes: BCPNCO_02660

4. alpha-D-glucose 1,6-phosphomutase, EC 5.4.2.2, 2.7.5.1
   Glucose-1-phosphate ⇌ beta-D-Glucose 6-phosphate  (cytosol)
   Genes: BCPNCO_02660

5. D-Ribose 1,5-phosphomutase, EC 5.4.2.7, 2.7.5.6
   Ribose 1-phosphate ⇌ alpha-D-Ribose 5-phosphate  (cytosol)
   Genes: BCPNCO_02660 or BCPNCO_10615

Genes: BCPNCO_02660, BCPNCO_10615

Subsystem: streptomycin biosynthesis